One subsystem of Path2Models BMID000000141453, a genome-scale metabolic model of Mycobacterium leprae (strain Br4923): 24 reactions and 22 genes.
The model assigns no subsystems; reactions are grouped by the KEGG pathway of their KEGG reaction, so a group may be only a fragment of its pathway. Arrows are two-way because the pipeline did not curate directions.

reaction | equation | compartment | EC | gene rule | PMID
R03898 | H2O + citraconate(2-) <-> D-erythro-3-methylmalate(2-) | intracellular | 4.2.1.35 | MLBr_01684 or MLBr_01685 | -
(2R,3S)-3-methylmalate:NAD+ oxidoreductase | NADH(2-) + CO(2) + 2-oxobutanoate <-> D-erythro-3-methylmalate(2-) + NAD(+) | intracellular | 1.1.1.85, 1.1.1.n5 | MLBr_01691 | -
3-Isopropylmalate:NAD+ oxidoreductase | H(+) + NADH(2-) + (2S)-2-isopropyl-3-oxosuccinate(2-) <-> NAD(+) + (2R,3S)-3-isopropylmalate(2-) | intracellular | 1.1.1.85 | MLBr_01691 | -
3-Isopropylmalate hydro-lyase | (2R,3S)-3-isopropylmalate(2-) <-> 2-isopropylmaleate(2-) + H2O | intracellular | 4.2.1.33 | MLBr_01684 or MLBr_01685 | -
2-Isopropylmalate hydro-lyase | (2S)-2-isopropylmalate(2-) <-> 2-isopropylmaleate(2-) + H2O | intracellular | 4.2.1.33 | MLBr_01684 or MLBr_01685 or MetaCyc_GJP6_1718_MONOMER or MetaCyc_GJP6_1719_MONOMER | -
L-leucine:NAD+ oxidoreductase (deaminating) | H(+) + NADH(2-) + NH4(+) + 4-methyl-2-oxopentanoate <-> L-leucine zwitterion + H2O + NAD(+) | intracellular | 1.4.1.9 | MLBr_00866 | -
L-Leucine:2-oxoglutarate aminotransferase | 4-methyl-2-oxopentanoate + L-glutamate <-> L-leucine zwitterion + 2-oxoglutarate | intracellular | 2.6.1.42, 2.6.1.6, 2.6.1.67 | MLBr_00866 or MetaCyc_GJP6_883_MONOMER | -
L-Valine:2-oxoglutarate aminotransferase | 3-methyl-2-oxobutanoate + L-glutamate <-> L-valine zwitterion + 2-oxoglutarate | intracellular | 2.6.1.42, 2.6.1.6 | MLBr_00866 or MLBr_02502 or MetaCyc_GJP6_883_MONOMER | -
L-Isoleucine:2-oxoglutarate aminotransferase | 2-oxoglutarate + L-isoleucine zwitterion <-> (S)-3-methyl-2-oxovalerate + L-glutamate | intracellular | 2.6.1.42, 2.6.1.67 | MLBr_00866 or MetaCyc_GJP6_883_MONOMER | -
(R)-2,3-Dihydroxy-3-methylpentanoate hydro-lyase | H2O + (S)-3-methyl-2-oxovalerate <-> (2R,3R)-2,3-dihydroxy-3-methylpentanoate | intracellular | 4.2.1.9 | MLBr_02608 or MetaCyc_GJP6_2665_MONOMER | -
(R)-2,3-Dihydroxy-3-methylpentanoate:NADP+ oxidoreductase (isomerizing) | H(+) + (R)-3-hydroxy-3-methyl-2-oxopentanoate + NADPH <-> (2R,3R)-2,3-dihydroxy-3-methylpentanoate + NADP(+) | intracellular | 1.1.1.86 | MLBr_01694 | -
(R)-2,3-Dihydroxy-3-methylbutanoate:NADP+ oxidoreductase (isomerizing) | H(+) + 3-hydroxy-3-methyl-2-oxobutanoate + NADPH <-> NADP(+) + 2,3-dihydroxy-3-methylbutanoate | intracellular | 1.1.1.86 | MLBr_01694 | -
2,3-Dihydroxy-3-methylbutanoate hydro-lyase | 2,3-dihydroxy-3-methylbutanoate <-> H2O + 3-methyl-2-oxobutanoate | intracellular | 4.2.1.9 | MLBr_02608 or MetaCyc_GJP6_2665_MONOMER | -
acetyl-CoA:3-methyl-2-oxobutanoate C-acetyltransferase (thioester-hydrolysing, carboxymethyl-forming) | H2O + acetyl-CoA(4-) + 3-methyl-2-oxobutanoate <-> H(+) + CoA + (2S)-2-isopropylmalate(2-) | intracellular | 2.3.3.13, 4.1.3.12 | MLBr_02324 or MetaCyc_GJP6_2376_MONOMER | -
L-Valine:pyruvate aminotransferase | 3-methyl-2-oxobutanoate + L-alanine zwitterion <-> L-valine zwitterion + pyruvate | intracellular | 2.6.1.66 | MLBr_02502 or MLBr_00866 | -
pyruvate:2-oxobutanoate acetaldehydetransferase (decarboxylating) | H(+) + 2-oxobutanoate + pyruvate <-> (S)-2-hydroxy-2-ethyl-3-oxobutanoate + CO(2) | intracellular | 2.2.1.6, 4.1.3.18 | MLBr_00354 or MLBr_01695 or MLBr_01696 or MLBr_02083 or MetaCyc_GJP6_1731_MONOMER or MetaCyc_GJP6_1732_MONOMER | -
(S)-2-Aceto-2-hydroxybutanoate:NADP+ oxidoreductase (isomerizing) | (S)-2-hydroxy-2-ethyl-3-oxobutanoate <-> (R)-3-hydroxy-3-methyl-2-oxopentanoate | intracellular | 1.1.1.86, 5.4.99.3 | MLBr_01694 | -
pyruvate:pyruvate acetaldehydetransferase (decarboxylating) | H(+) + 2 pyruvate <-> CO(2) + 2-acetyllactate | intracellular | 2.2.1.6, 4.1.3.18 | MLBr_00354 or MLBr_01695 or MLBr_01696 or MLBr_02083 or MetaCyc_GJP6_1731_MONOMER or MetaCyc_GJP6_1732_MONOMER | -
2-Acetolactate methylmutase | 3-hydroxy-3-methyl-2-oxobutanoate <-> 2-acetyllactate | intracellular | 1.1.1.86, 5.4.99.3 | MLBr_01694 | -
R01652 | H(+) + (2S)-2-isopropyl-3-oxosuccinate(2-) <-> CO(2) + 4-methyl-2-oxopentanoate | intracellular | 1.1.1.85 | MLBr_01691 | -
L-Valine:NAD+ oxidoreductase(deaminating) | H(+) + NADH(2-) + NH4(+) + 3-methyl-2-oxobutanoate <-> L-valine zwitterion + H2O + NAD(+) | intracellular | 1.4.1.23, 1.4.1.9 | MLBr_00866 or MLBr_02502 | -
L-Isoleucine:NAD+ oxidoreductase(deaminating) | H2O + L-isoleucine zwitterion + NAD(+) <-> H(+) + NADH(2-) + NH4(+) + (S)-3-methyl-2-oxovalerate | intracellular | 1.4.1.9 | MLBr_00866 | -
L-threonine ammonia-lyase (2-oxobutanoate-forming) | NH4(+) + 2-oxobutanoate <-> L-threonine zwitterion | intracellular | 4.3.1.19 | MLBr_01209 or MetaCyc_GJP6_1231_MONOMER or MetaCyc_GJP6_1791_MONOMER | -
(R)-2-Methylmalate hydro-lyase | H2O + citraconate(2-) <-> D-citramalate(2-) | intracellular | 4.2.1.35 | MLBr_01684 or MLBr_01685 | -

Subsystem: Valine, leucine and isoleucine biosynthesis